One subsystem of AGORA2 Escherichia coli KTE150, a genome-scale metabolic model of Escherichia coli KTE150, version 2.01: 27 reactions and 30 genes.

1. 1,4-beta-D-Glucan glucohydrolase, EC 3.2.1.21
   cellobiose + H2O → 2 D-glucose  (cytosol)
   Genes: WP_000871487.1

2. beta-glucosidase (methyl-alpha-D-glucoside), EC 3.2.1.21
   H2O + alpha-Methyl-D-glucoside ⇌ D-glucose + methanol  (cytosol)
   Genes: WP_000871487.1

3. beta-glucosidase, EC 3.2.1.21
   H2O + beta-Methylglucoside ⇌ D-glucose + methanol  (cytosol)
   Genes: WP_000871487.1

4. Maltose phosphorylase, EC 2.4.1.8
   Maltose + phosphate ⇌ beta D-Glucose 1-phosphate + D-glucose  (cytosol)
   Genes: WK9_RS15765 and WK9_RS15765

5. alpha,alpha-Trehalose:orthophosphate beta-D-glucosyltransferase, EC 2.4.1.64
   phosphate + Trehalose ⇌ beta D-Glucose 1-phosphate + D-glucose  (cytosol)
   Genes: WK9_RS15765 and WK9_RS15765

6. Sucrose:sucrose 1F-beta-D-fructosyltransferase
   2 Sucrose ⇌ 1F-beta-D-Fructosylsucrose + D-glucose  (cytosol)
   Genes: WK9_RS17470 or WP_001298298.1

7. beta-glucoside kinase, cellobiose kinase
   ATP + cellobiose → 6-Phospho-beta-D-glucosyl-(1,4)-D-glucose + ADP + H+  (cytosol)
   Genes: WK9_RS16715 or WP_001116605.1

8. glycogen synthase (ADPGlc), EC 2.4.1.21
   ADP alpha-D-glucoside(2-) → ADP + Glycogen + H+  (cytosol)
   Genes: WK9_RS05575

9. glycogen phosphorylase
   Glycogen + phosphate → D-Glucose 1-phosphate  (cytosol)
   Genes: (WP_001525838.1 or WK9_RS05640) or (WP_000993445.1 or WK9_RS05580)

10. 3 phospho D glyceroyl phosphate alpha D glucose 1 phosphate 6 phosphotransferase
   3-Phospho-D-glyceroyl phosphate + D-Glucose 1-phosphate → 3-Phospho-D-glycerate + Alpha-D-Glucose 1,6-bisphosphate  (cytosol)
   Genes: WK9_RS02890

11. D Glucose 1 phosphate D glucose 1 phosphate 6 phosphotransferase irreversible
   2 D-Glucose 1-phosphate + H+ → Alpha-D-Glucose 1,6-bisphosphate + D-glucose  (cytosol)
   Genes: WP_032144159.1

12. Maltodextrin phosphorylase (maltopentaose), EC 2.4.1.1
   maltopentaose + phosphate ⇌ D-Glucose 1-phosphate + Maltotetraose  (cytosol)
   Genes: WP_001525838.1 or WK9_RS05640

13. Maltodextrin phosphorylase (maltohexaose), EC 2.4.1.1
   Maltohexaose + phosphate ⇌ D-Glucose 1-phosphate + maltopentaose  (cytosol)
   Genes: WP_001525838.1 or WK9_RS05640

14. Maltodextrin phosphorylase (maltoheptaose), EC 2.4.1.1
   maltoheptaose + phosphate ⇌ D-Glucose 1-phosphate + Maltohexaose  (cytosol)
   Genes: WK9_RS05640 or WP_001525838.1

15. Amylomaltase (maltohexaose), EC 2.4.1.25
   Maltose + Maltohexaose → D-glucose + maltoheptaose  (cytosol)
   Genes: WK9_RS05645

16. Amylomaltase (maltopentaose), EC 2.4.1.25
   Maltose + maltopentaose → D-glucose + Maltohexaose  (cytosol)
   Genes: WK9_RS05645

17. Amylomaltase (maltotetraose), EC 2.4.1.25
   Maltose + Maltotetraose → D-glucose + maltopentaose  (cytosol)
   Genes: WK9_RS05645

18. maltose-6-phosphate hydrolase, EC 3.2.1.122
   H2O + Maltose 6-phosphate → D-Glucose 6-phosphate + D-glucose  (cytosol)

19. alpha,alpha-trehalose-phosphate synthase (UDP-forming), EC 2.4.1.15
   D-Glucose 6-phosphate + UDPglucose → H+ + alpha,alpha-Trehalose 6-phosphate + UDP  (cytosol)
   Genes: WK9_RS13295

20. trehalose-6-phosphate hydrolase, EC 3.2.1.93
   H2O + alpha,alpha-Trehalose 6-phosphate → D-Glucose 6-phosphate + D-glucose  (cytosol)
   Genes: WK9_RS01125

21. trehalose-phosphatase, EC 3.1.3.12
   H2O + alpha,alpha-Trehalose 6-phosphate → phosphate + Trehalose  (cytosol)
   Genes: WK9_RS13290

22. maltose trehalose isomerase, EC 5.4.99.16
   Trehalose ⇌ Maltose  (cytosol)
   Genes: WK9_RS08215

23. Amylomaltase (maltotriose), EC 2.4.1.25
   Maltose + maltotriose → D-glucose + Maltotetraose  (cytosol)
   Genes: WK9_RS05645

24. Alpha-Glucosidase, EC 3.2.1.20
   H2O + Maltose → 2 D-glucose  (cytosol)
   Genes: (WP_001523564.1 or WP_001525712.1) or WK9_RS20370

25. maltose O-acetyltransferase, EC 2.3.1.79
   Acetyl-CoA + Maltose ⇌ Acetyl-maltose + CoA  (cytosol)
   Genes: WP_001524178.1 or WK9_RS20095

26. Alpha, Alpha-Trehalase, EC 3.2.1.28
   H2O + Trehalose → 2 D-glucose  (cytosol)
   Genes: (WP_000934214.1 or WP_001524570.1 or WK9_RS16365) or WK9_RS05070 or (WK9_RS14615 or WP_001524743.1)

27. UDPglucose Pyrophosphohydrolase, EC 3.6.1.45, 3.6.1.8, 3.6.1.9
   H2O + UDPglucose → D-Glucose 1-phosphate + 2 H+ + UMP  (cytosol)
   Genes: WK9_RS19990

Subsystem: Starch and sucrose metabolism